AGORA2 Streptococcus pneumoniae 2081685: Galactose metabolism
Organism: Streptococcus pneumoniae 2081685
10 reactions and 15 genes.

1. 6-phospho-beta-galactosidase (6PGALSZ), EC 3.2.1.85
   H2O + Lactose 6-phosphate <-> 6-Phospho-D-galactose + D-glucose  (cytosol)

2. 6-phospho-beta-galactosidase (6PGALSZ2i), EC 3.2.1.85
   H2O + Lactose 6-phosphate <-> 6-Phospho-D-galactose + beta D-glucose  (cytosol)
   Genes: AMCSP10_RS08230 or AMCSP10_RS04610

3. galactose-6-phosphate isomerase (GAL6PI), EC 5.3.1.26
   6-Phospho-D-galactose <-> D-Tagatose 6-phosphate  (cytosol)
   Genes: AMCSP10_RS08265 or AMCSP10_RS08260

4. b-galactosidase (LACZ), EC 3.2.1.23
   H2O + Lactose -> D-Galactose + D-glucose  (cytosol)
   Genes: AMCSP10_RS07645 or AMCSP10_RS05310

5. Galactokinase (GALK), EC 2.7.1.6
   ATP + D-Galactose -> ADP + D-galactopyranose 1-phosphate + H+  (cytosol)
   Genes: AMCSP10_RS11145

6. Galactose-1-Phosphate Uridylyltransferase (GALT), EC 2.7.7.10, 2.7.7.64
   D-galactopyranose 1-phosphate + H+ + UTP <-> Diphosphate + UDP-D-galactose(2-)  (cytosol)
   Genes: AMCSP10_RS11030 or AMCSP10_RS11140

7. UDPglucose 4-Epimerase (UDPG4E), EC 5.1.3.2
   UDPglucose <-> UDP-D-galactose(2-)  (cytosol)
   Genes: AMCSP10_RS11210 or AMCSP10_RS11025 or AMCSP10_RS10050 or AMCSP10_RS07240

8. UDPglucose-Hexose-1-Phosphate Uridylyltransferase (UGLT), EC 2.7.7.12
   D-galactopyranose 1-phosphate + UDPglucose <-> D-Glucose 1-phosphate + UDP-D-galactose(2-)  (cytosol)

9. UTP-Glucose-1-Phosphate Uridylyltransferase (GALU), EC 2.7.7.9
   D-Glucose 1-phosphate + H+ + UTP <-> Diphosphate + UDPglucose  (cytosol)
   Genes: AMCSP10_RS12465

10. Tagatose-bisphosphate aldolase (TGBPA), EC 4.1.2.40
   D-Tagatose 1,6-biphosphate <-> Dihydroxyacetone phosphate + Glyceraldehyde 3-phosphate  (cytosol)
   Genes: AMCSP10_RS08250

Genes: AMCSP10_RS08230, AMCSP10_RS04610, AMCSP10_RS08265, AMCSP10_RS08260, AMCSP10_RS11145, AMCSP10_RS11030, AMCSP10_RS11140, AMCSP10_RS12465, AMCSP10_RS07645, AMCSP10_RS05310, AMCSP10_RS08250, AMCSP10_RS11210, AMCSP10_RS11025, AMCSP10_RS10050, AMCSP10_RS07240